Cardiolipin Biosynthesis CL(18:1(11Z)/18:2(9Z,12Z)/22:5(4Z,7Z,10Z,13Z,16Z)/18:1(9Z)) (SMP0070598, PW071614)

Organism: Mus musculus
Category: Metabolite Pathway / Metabolic
Propagated by homology from SMP0028702

Summary:
Cardiolipin (CL) is an important component of the inner mitochondrial membrane where it constitutes about 20% of the total lipid composition. It is essential for the optimal function of numerous enzymes that are involved in mitochondrial energy metabolism (Wikipedia). Cardiolipin biosynthesis occurs mainly in the mitochondria, but there also exists an alternative synthesis route for CDP-diacylglycerol that takes place in the endoplasmic reticulum. This second route may supplement this pathway. All membrane-localized enzymes are coloured dark green in the image. First, dihydroxyacetone phosphate (or glycerone phosphate) from glycolysis is used by the cytosolic enzyme glycerol-3-phosphate dehydrogenase [NAD(+)] to synthesize sn-glycerol 3-phosphate. Second, the mitochondrial outer membrane enzyme glycerol-3-phosphate acyltransferase esterifies an acyl-group to the sn-1 position of sn-glycerol 3-phosphate to form 1-acyl-sn-glycerol 3-phosphate (lysophosphatidic acid or LPA). Third, the enzyme 1-acyl-sn-glycerol-3-phosphate acyltransferase converts LPA into phosphatidic acid (PA or 1,2-diacyl-sn-glycerol 3-phosphate) by esterifying an acyl-group to the sn-2 position of the glycerol backbone. PA is then transferred to the inner mitochondrial membrane to continue cardiolipin synthesis. Fourth, magnesium-dependent phosphatidate cytidylyltransferase catalyzes the conversion of PA into CDP-diacylglycerol. Fifth, CDP-diacylglycerol--glycerol-3-phosphate 3-phosphatidyltransferase synthesizes phosphatidylglycerophosphate (PGP). Sixth, phosphatidylglycerophosphatase and protein-tyrosine phosphatase dephosphorylates PGP to form phosphatidylglycerol (PG). Last, cardiolipin synthase catalyzes the synthesis of cardiolipin by transferring a phosphatidyl group from a second CDP-diacylglycerol to PG. It requires a divalent metal cation cofactor.

Proteins:
Glycerol-3-phosphate acyltransferase 1, mitochondrial (Gpam, Q61586); Phosphatidylglycerophosphatase and protein-tyrosine phosphatase 1 (Ptpmt1, Q66GT5); CDP-diacylglycerol--glycerol-3-phosphate 3-phosphatidyltransferase, mitochondrial (Pgs1, Q8BHF7); Phosphatidate cytidylyltransferase 2 (Cds2, Q99L43); 1-acyl-sn-glycerol-3-phosphate acyltransferase epsilon (Agpat5, Q9D1E8); Cardiolipin synthase (CMP-forming) (Crls1, Q80ZM8); Glycerol-3-phosphate dehydrogenase [NAD(+)], cytoplasmic (Gpd1, P13707)

Metabolites:
CDP-DG(18:1(11Z)/18:2(9Z,12Z)); CDP-DG(22:5(4Z,7Z,10Z,13Z,16Z)/18:1(9Z)); CL(18:1(11Z)/18:2(9Z,12Z)/22:5(4Z,7Z,10Z,13Z,16Z)/18:1(9Z)); Coenzyme A; Cytidine monophosphate; Cytidine triphosphate; Dihydroxyacetone phosphate; Glycerol 3-phosphate; Hydrogen Ion; LPA(18:1(11Z)/0:0); Linoleoyl-CoA; NAD; NADH; PA(18:1(11Z)/18:2(9Z,12Z)); PG(18:1(11Z)/18:2(9Z,12Z)); PGP(18:1(11Z)/18:2(9Z,12Z)); Phosphate; Pyrophosphate; Water; cis-Vaccenoyl-CoA

Reactions and transport:
1. NADH + Dihydroxyacetone phosphate + Hydrogen Ion => NAD + Glycerol 3-phosphate; enzyme: Glycerol-3-phosphate dehydrogenase [NAD(+)], cytoplasmic (Gpd1)
2. Glycerol 3-phosphate + cis-Vaccenoyl-CoA => Coenzyme A + LPA(18:1(11Z)/0:0); enzyme: Glycerol-3-phosphate acyltransferase 1, mitochondrial (Gpam)
3. Linoleoyl-CoA + LPA(18:1(11Z)/0:0) => Coenzyme A + PA(18:1(11Z)/18:2(9Z,12Z)); enzyme: 1-acyl-sn-glycerol-3-phosphate acyltransferase epsilon (Agpat5)
4. Transport: PA(18:1(11Z)/18:2(9Z,12Z)) [Mitochondrial Outer Membrane] => PA(18:1(11Z)/18:2(9Z,12Z)) [Mitochondrial Inner Membrane]
5. PA(18:1(11Z)/18:2(9Z,12Z)) + Cytidine triphosphate => CDP-DG(18:1(11Z)/18:2(9Z,12Z)) + Pyrophosphate; enzyme: Phosphatidate cytidylyltransferase 2 (Cds2); EC 2.7.7.41
6. CDP-DG(18:1(11Z)/18:2(9Z,12Z)) + Glycerol 3-phosphate => Cytidine monophosphate + PGP(18:1(11Z)/18:2(9Z,12Z)); enzyme: CDP-diacylglycerol--glycerol-3-phosphate 3-phosphatidyltransferase, mitochondrial (Pgs1); EC 2.7.8.5
7. PGP(18:1(11Z)/18:2(9Z,12Z)) + Water => PG(18:1(11Z)/18:2(9Z,12Z)) + Phosphate; enzyme: Phosphatidylglycerophosphatase and protein-tyrosine phosphatase 1 (Ptpmt1)
8. CDP-DG(22:5(4Z,7Z,10Z,13Z,16Z)/18:1(9Z)) + PG(18:1(11Z)/18:2(9Z,12Z)) => Cytidine monophosphate + CL(18:1(11Z)/18:2(9Z,12Z)/22:5(4Z,7Z,10Z,13Z,16Z)/18:1(9Z)); enzyme: Cardiolipin synthase (CMP-forming) (Crls1)

Linked pathways:
Glycolysis via Dihydroxyacetone phosphate

References:
PMID 22409430